Pathway: Selenocompound metabolism - Providencia stuartii 2017-45-35
KEGG pathway ptha00450
Organism: Providencia stuartii 2017-45-35 (Prokaryotes > Bacteria > Enterobacteria > Providencia)
Genes are placed on KEGG's reference pathway by orthology. The organism may not use every step.
Class: Metabolism > Metabolism of other amino acids

Reactions
- L-Selenocysteine => L-Alanine + Hydrogen selenide. L-Selenocysteine + Reduced acceptor <=> Hydrogen selenide + L-Alanine + Acceptor (R03599, EC 4.4.1.16). Catalysed by cysteine desulfurase / selenocysteine lyase: sufS (OI982_03840).
- Hydrogen selenide => Selenophosphoric acid. ATP + Hydrogen selenide + H2O <=> AMP + Selenophosphoric acid + Orthophosphate (R03595, EC 2.7.9.3). Catalysed by selenide, water dikinase: selD (OI982_01590).
- L-Seryl-tRNA(Sec) + Selenophosphoric acid => L-Selenocysteinyl-tRNA(Sec). L-Seryl-tRNA(Sec) + Selenophosphoric acid <=> L-Selenocysteinyl-tRNA(Sec) + Orthophosphate (R08219, EC 2.9.1.1). Catalysed by L-seryl-tRNA(Ser) seleniumtransferase: OI982_09465, selA (OI982_12595).
- Selenate => Adenylyl selenate. ATP + Selenate <=> Diphosphate + Adenylyl selenate (R04929, EC 2.7.7.4). Catalysed by sulfate adenylyltransferase subunit 1: cysN (OI982_18195); sulfate adenylyltransferase subunit 2: cysD (OI982_18190).
- L-Selenocysteine => L-Selenocystathionine. O-Phosphorylhomoserine + L-Selenocysteine <=> L-Selenocystathionine + Orthophosphate (R04944, EC 2.5.1.48). Catalysed by cystathionine gamma-synthase: metB (OI982_12020).
- L-Selenocystathionine => Selenohomocysteine. L-Selenocystathionine + H2O <=> Selenohomocysteine + Ammonia + Pyruvate (R04941, EC 4.4.1.13). Catalysed by cysteine-S-conjugate beta-lyase: metC (OI982_16445).
- Selenohomocysteine => L-Selenomethionine. Selenohomocysteine + 5-Methyltetrahydropteroyltri-L-glutamate <=> L-Selenomethionine + Tetrahydropteroyltri-L-glutamate (R09365, EC 2.1.1.13, 2.1.1.14). Catalysed by 5-methyltetrahydrofolate--homocysteine methyltransferase: metH (OI982_14725); 5-methyltetrahydropteroyltriglutamate--homocysteine methyltransferase: metE (OI982_15310).
- L-Selenomethionine => Methaneselenol. L-Selenomethionine + H2O <=> Methaneselenol + Ammonia + 2-Oxobutanoate (R04770, EC 4.4.1.11). Catalysed by methionine-gamma-lyase: OI982_18125.
- L-Selenomethionine => Selenomethionyl-tRNA(Met). ATP + L-Selenomethionine + tRNA(Met) <=> AMP + Diphosphate + Selenomethionyl-tRNA(Met) (R04773, EC 6.1.1.10). Catalysed by methionyl-tRNA synthetase: metG (OI982_06615).
- L-Selenocysteine => L-Selenocystathionine. O-Succinyl-L-homoserine + L-Selenocysteine <=> L-Selenocystathionine + Succinate (R04946, EC 2.5.1.48). Catalysed by cystathionine gamma-synthase: metB.
- Selenite => Hydrogen selenide. Hydrogen selenide + 3 NADP+ + 3 H2O <=> Selenite + 3 NADPH + 5 H+ (R03596, EC 1.8.1.9). Catalysed by thioredoxin reductase (NADPH): trxB (OI982_06275).
- Methylselenic acid => Methaneselenol. 2 NADPH + 2 H+ + Methylselenic acid <=> 2 NADP+ + 2 H2O + Methaneselenol (R09372, EC 1.8.1.9). Catalysed by thioredoxin reductase (NADPH): trxB.
